Gut microbiome atlas model msp_0517: Drug metabolism - other enzymes
Organism: Bacteroidales bacterium H10 (metagenomic species pangenome msp_0517)
10 reactions.
The model file names no subsystems; reactions are grouped by the subsystem or pathway that their identifiers have in BiGG, VMH, KEGG or MetaCyc, so a group may be only a fragment of its pathway.

- NH3 + Doxifluridine -> H2O + H+ + 5'-Deoxy-5-fluorocytidine in the cytosol. 5'-deoxy-5-fluorocytidine aminohydrolase (EC 3.5.4.5), no gene assigned.
- Ribose 1-phosphate + 5-FU <-> Phosphate + H+ + 5-Fluorouridine in the cytosol. 5-fluorouridine:phosphate alpha-D-ribosyltransferase (EC 2.4.2.3), no gene assigned.
- ATP + 5-Fluorouridine <-> ADP + 5-Fluorouridine monophosphate in the cytosol. ATP:5-fluorouridine 5'-phosphotransferase (EC 2.7.1.48), no gene assigned.
- PRPP + 5-FU -> PPi + 5-Fluorouridine monophosphate in the cytosol. 5-fluorouridine monophosphate:diphosphate (EC 2.4.2.10), no gene assigned.
- ATP + Floxuridine -> ADP + 5-Fluorodeoxyuridine monophosphate in the cytosol. ATP:5-fluorodeoxyuridine 5'-phosphotransferase (EC 2.7.1.21), no gene assigned.
- PRPP + Mercaptopurine <-> PPi + 6-Thioinosine 5'-monophosphate in the cytosol. 6-thioinosine 5'-monophosphate:diphosphate (EC 2.4.2.8), no gene assigned.
- H2O + NAD + 6-Thioinosine 5'-monophosphate <-> NADH + H+ + 6-Thioxanthine 5'-monophosphate in the cytosol. 6-thioinosine 5'-monophosphate:NAD+ oxidoreductase (EC 1.1.1.205), no gene assigned.
- PRPP + 6-Methylmercaptopurine -> PPi + 6-Methylthioinosine-5'-monophosphate in the cytosol. 6-methylthiopurine 5'-monophosphate ribonucleotide:diphosphate (EC 2.4.2.8), no gene assigned.
- PRPP + Thioguanine <-> PPi + 6-Thioguanosine monophosphate in the cytosol. 6-thioguanosine monophosphate:diphosphate (EC 2.4.2.8), no gene assigned.
- PPi + AMP + L-Glutamate + H+ + 6-Thioguanosine monophosphate -> H2O + ATP + L-Glutamine + 6-Thioxanthine 5'-monophosphate in the cytosol. 6-thioxanthine 5'-monophosphate:L-glutamine amido-ligase (EC 6.3.5.2), no gene assigned.